pair1_20-130GAP (csiro/PLUM), a genome-scale metabolic model of Pseudomonas aeruginosa PAO1: subsystems with one or two reactions
The model file names no subsystems; reactions are grouped by the subsystem or pathway that their identifiers have in BiGG, VMH, KEGG or MetaCyc, so a group may be only a fragment of its pathway.

1. 1,3-diaminopropane oxidase
   1,3-Diaminopropane + H2O + O2 → 3-aminopropanaldehyde + Hydrogen peroxide + H+ + Ammonium  (cytosol)
Subsystem: beta-Alanine metabolism

1. acyl-CoA dehydrogenase (butanoyl-CoA), EC 1.3.1.44, 1.3.1.9, 1.3.99.2
   trans-But-2-enoyl-CoA + H+ + NADH ⇌ Butanoyl-CoA + NAD+  (cytosol)
Subsystem: Fatty Acid Degradation

1. acyl-CoA dehydrogenase (2-methylbutnoyl-CoA), EC 1.3.99.2
   2 2-Methylbutanoyl-CoA + O2 → 2 trans-2-Methylbut-2-enoyl-CoA + 2 H2O  (cytosol)
   Genes: PA5020
Subsystem: Lipids

1. adenosylcobinamide-phosphate synthase
   1-Aminopropan-2-ol + adenosyl-cobyric acid ⇌ Adenosyl cobinamide + H2O  (cytosol)
   Genes: cobC or cobD
Subsystem: Vitamin B12 metabolism

1. adenosylhomocysteinase
   S-Adenosyl-L-homocysteine + H2O ⇌ Adenosine + L-Homocysteine  (cytosol)
   Genes: sahH
2. 5-methyltetrahydropteroyltriglutamate-homocysteine S-methyltransferase
   5-Methyltetrahydropteroyltri-L-glutamate + L-Homocysteine → L-Methionine + Tetrahydropteroyltri-L-glutamate  (cytosol)
   Genes: metE
Subsystem: Methionine and cysteine metabolism

1. 4-amino-5-hydroxymethyl-2-methylpyrimidine synthetase
   5-amino-1-(5-phospho-D-ribosyl)imidazole + H2O → 4-Amino-5-hydroxymethyl-2-methylpyrimidine + Glycolaldehyde + 0.5 O2 + Phosphate  (cytosol)
   Genes: thiC
2. thiamine kinase
   ATP + Thiamin ⇌ ADP + H+ + Thiamin monophosphate  (cytosol)
   Genes: rbsK
Subsystem: Thiamine metabolism

1. phosphoribosylaminoimidazole carboxylase (ATP-dependent)
   5-amino-1-(5-phospho-D-ribosyl)imidazole + ATP + CO2 + H2O → 5-amino-1-(5-phospho-D-ribosyl)imidazole-4-carboxylate + ADP + 2 H+ + Phosphate  (cytosol)
   Genes: purK
Subsystem: Purine metabolism (De novo)

1. phosphoribosylaminoimidazole carboxylase, EC 4.1.1.21
   5-amino-1-(5-phospho-D-ribosyl)imidazole + CO2 ⇌ 5-amino-1-(5-phospho-D-ribosyl)imidazole-4-carboxylate + H+  (cytosol)
   Genes: purK or purE
Subsystem: IMP Biosynthesis

1. GDP-mannose 6-dehydrogenase
   GDP-D-mannose + H2O + 2 NAD+ ⇌ GDP-D-mannuronate + 3 H+ + 2 NADH  (cytosol)
   Genes: algD
Subsystem: Fructose and mannose metabolism

1. allantoicase
   Allantoate + H2O → (-)-Ureidoglycolate + Urea  (cytosol)
   Genes: alc
Subsystem: Purine catabolism

1. N-acetylmuramoyl-L-alanine amidase, EC 3.5.1.28
   N-Acetyl-D-muramoyl-L-alanine + H2O → N-Acetyl-D-muramoate + L-Alanine  (cytosol)
   Genes: amiB
Subsystem: Peptidoglycan biosynthesis

1. arginase, EC 3.5.3.1
   L-Arginine + H2O → L-Ornithine + Urea  (cytosol)
   Genes: gbuA or gpuA or PA3175
Subsystem: Urea cycle/amino group metabolism

1. ATP maintenance requirment, EC 3.6.1.15, 3.6.1.3, 3.6.1.5
   ATP + H2O → ADP + H+ + Phosphate  (cytosol)
Subsystem: Biomass and maintenance functions

1. beta-lactamase, EC 3.5.2.6
   H2O + Penicillin ⇌ H+ + Penicilloic acid  (cytosol)
   Genes: ampC
2. choline dehydrogenase (FAD-dependent), EC 1.1.99.1
   Choline + FAD → Betaine aldehyde + FADH2  (cytosol)
   Genes: betA or PA0364 or PA3710 or PA4100 or PA2124
Subsystem: Other function

1. Biotin carboxylase, EC 6.3.4.14, 6.4.1.1
   ATP + Holo-[carboxylase] + Bicarbonate → ADP + Carboxybiotin-carboxyl-carrier protein + H+ + Phosphate  (cytosol)
   Genes: accC
Subsystem: Fatty acid biosynthesis

1. biotin synthase, EC 2.8.1.6
   Dethiobiotin + 2 Sulfur ⇌ Biotin + Hydrogen sulfide + H+  (cytosol)
   Genes: bioB
Subsystem: Pantothenate and CoA biosynthesis

1. catalase, EC 1.11.1.21, 1.11.1.6
   2 Hydrogen peroxide → 2 H2O + O2  (cytosol)
   Genes: katA or katB or katE
Subsystem: ROS Detoxification

1. diacylglycerol kinase
   1,2-Diacylglycerol + ATP → 1,2-Diacyl-sn-glycerol 3-phosphate + ADP + H+  (cytosol)
   Genes: dgkA
Subsystem: Cell Wall/Membrane/Envelope Metabolism

1. dihydropteroate synthase
   2-Amino-4-hydroxy-6-hydroxymethyl-7,8-dihydropteridine diphosphate + 4-Aminobenzoate → Dihydropteroate + Diphosphate  (cytosol)
   Genes: folP
Subsystem: Tetrahydramethanopterin Biosynthesis

1. 2-Methylprop-2-enoyl-CoA (2-Methylbut-2-enoyl-CoA)
   trans-2-Methylbut-2-enoyl-CoA + H2O ⇌ (S)-3-Hydroxy-2-methylbutyryl-CoA  (cytosol)
   Genes: PA0744
Subsystem: Fatty acid synthesis

1. formate dehydrogenase, EC 1.2.1.2
   Formate + NAD+ → CO2 + NADH  (cytosol)
   Genes: fdnI and fdnH and fdnG
Subsystem: Methane metabolism

1. L-Tryptophan:oxygen 2,3-oxidoreductase (decyclizing), EC 1.13.11.11, 1.13.11.52
   O2 + L-Tryptophan → L-Formylkynurenine + H+  (cytosol)
   Genes: kynA
2. N-Formyl-L-kynurenine amidohydrolase, EC 3.5.1.9
   L-Formylkynurenine + H2O → Formate + H+ + L-Kynurenine  (cytosol)
   Genes: kynB
Subsystem: Tryptophan metabolism

1. ferredoxin-NADP reductase, EC 1.18.1.2
   ferrodoxin (reduced form 4:2) + H+ + NADP+ ⇌ ferrodoxin (oxidized form 4:2) + NADPH  (cytosol)
   Genes: fpr
Subsystem: Photosynthesis

1. formamidase, EC 3.5.1.49
   Formamide + H2O → Formate + Ammonium  (cytosol)
   Genes: amiE
2. glyoxalate carboligase, EC 4.1.1.47
   2 Glyoxylate + H+ → 2-Hydroxy-3-oxopropanoate + CO2  (cytosol)
   Genes: gcl
Subsystem: Carbohydrates and related molecules

1. glutamate-1-semialdehyde aminotransferase
   L-Glutamate 1-semialdehyde → 5-Amino-4-oxopentanoate  (cytosol)
   Genes: PA4088 or PA5523 or hemL
2. precorrin-3B synthase
   2 H+ + NADH + O2 + Precorrin 3 A ⇌ H2O + NAD+ + Precorrin 3B  (cytosol)
   Genes: cysI or PA2906 or PA4130
Subsystem: Heme synthesis

1. UTP-glucose-1-phosphate uridylyltransferase
   D-Glucose 1-phosphate + H+ + UTP ⇌ Diphosphate + UDPglucose  (cytosol)
   Genes: galU
Subsystem: Galactose metabolism

1. phosphoribosylglycinamide formyltransferase, irreversible
   10-Formyltetrahydrofolate + N1-(5-Phospho-D-ribosyl)glycinamide → N2-Formyl-N1-(5-phospho-D-ribosyl)glycinamide + H+ + 5,6,7,8-Tetrahydrofolate  (cytosol)
   Genes: purN or purT or ackA
2. phosphoribosylaminoimidazolesuccinocarboxamide synthase
   5-amino-1-(5-phospho-D-ribosyl)imidazole-4-carboxylate + L-Aspartate + ATP ⇌ (S)-2-[5-Amino-1-(5-phospho-D-ribosyl)imidazole-4-carboxamido]succinate + ADP + H+ + Phosphate  (cytosol)
   Genes: purC
Subsystem: Purine synthesis

1. Glucokinase, EC 2.7.1.2
   ATP + D-Glucose → ADP + beta-D-glucose 6-phosphate + H+  (cytosol)
   Genes: glk
Subsystem: GlycolysisGluconeogenesis

1. glycerate kinase, EC 2.7.1.31
   ATP + (R)-Glycerate → 3-Phospho-D-glycerate + ADP + H+  (cytosol)
   Genes: PA1052
Subsystem: Glyoxylate Metabolism

1. glycerate dehydrogenase
   H+ + Hydroxypyruvate + NADH ⇌ (R)-Glycerate + NAD+  (cytosol)
   Genes: hprA
Subsystem: Glycine, serine, alanine, and threonine metabolism

1. glycine oxidase, EC 1.4.3.19, 1.4.3.3
   Glycine + H2O + O2 → Glyoxylate + Hydrogen peroxide + Ammonium  (cytosol)
   Genes: PA1267 or PA1567 or PA5145 or PA2776 or PA0534 or PA1489 or PA1918 or PA3456 or PA5309 or PA4548 or PA1028 or PA1565 or PA3424 or dauA or hcnC
Subsystem: Glyoxylate and dicarboxylate metabolism

1. Glycerophosphodiester phosphodiesterase (sn-Glycero-3-phosphocholine), EC 3.1.4.2, 3.1.4.46
   sn-Glycero-3-phosphocholine + H2O → Choline + sn-Glycerol 3-phosphate + H+  (cytosol)
   Genes: glpQ
2. Glycerophosphodiester phosphodiesterase (Glycerophosphoethanolamine), EC 3.1.4.2, 3.1.4.46
   sn-Glycero-3-phosphoethanolamine + H2O → Ethanolamine + sn-Glycerol 3-phosphate + H+  (cytosol)
   Genes: glpQ
Subsystem: Glycerophospholipid metabolism

1. glutathione-disulfide reductase
   2 Reduced glutathione + NADP+ ⇌ Oxidized glutathione + H+ + NADPH  (cytosol)
   Genes: gor
Subsystem: Glutathione metabolism

1. GTP cyclohydrolase II
   GTP + 3 H2O → 2,5-Diamino-6-hydroxy-4-(5'-phosphoribosylamino)-pyrimidine + Formate + 2 H+ + Diphosphate  (cytosol)
   Genes: ribB or ribA
Subsystem: Riboflavin metabolism

1. hydroxymethylglutaryl-CoA lyase, EC 4.1.3.4
   Hydroxymethylglutaryl-CoA → Acetoacetate + Acetyl-CoA  (cytosol)
   Genes: liuE
Subsystem: Terpenoid backbone biosynthesis

1. Isochorismate Synthase
   Chorismate → Isochorismate  (cytosol)
   Genes: pchA
Subsystem: Ubiquinone and other terpenoid-quinone biosynthesis

1. lactoylglutathione lyase, EC 4.4.1.5
   Reduced glutathione + Methylglyoxal → (R)-S-Lactoylglutathione  (cytosol)
   Genes: gloA1 or gloA2 or gloA3
Subsystem: Methylglyoxal Metabolism

1. L-lysine transport in/out via proton symport
   H+ [extracellular] + L-Lysine [extracellular] ⇌ H+ [cytosol] + L-Lysine [cytosol]
   Genes: PA1194
Subsystem: Transport, Vacuolar

1. methylmalonate-semialdehyde dehydrogenase (malonic semialdehyde), EC 1.2.1, 1.2.1.18, 1.2.1.27
   CoA + Malonate semialdehyde + NAD+ → Acetyl-CoA + CO2 + NADH  (cytosol)
   Genes: PA0130 or PA0747 or mmsA
Subsystem: Inositol Metabolism

1. NAPRTase, EC 2.4.2.11
   H+ + Nicotinate + 5-Phospho-alpha-D-ribose 1-diphosphate → Nicotinate D-ribonucleotide + Diphosphate  (cytosol)
   Genes: pncB1 or pncB2
Subsystem: Nicotinate and nicotinamide metabolism

1. ornithine transacetylase, EC 2.3.1.35
   N2-Acetyl-L-ornithine + L-Glutamate ⇌ N-Acetyl-L-glutamate + L-Ornithine  (cytosol)
   Genes: argJ
Subsystem: Amino Acid Metabolism

1. ornithine transport via ABC system, EC 3.6.3.21
   ATP [cytosol] + H2O [cytosol] + L-Ornithine [extracellular] → ADP [cytosol] + H+ [cytosol] + L-Ornithine [cytosol] + Phosphate [cytosol]
   Genes: (PA1256 and PA1257 and PA1258 and PA1260) or (aotJ and aotM and aotP and aotQ)
Subsystem: ORN transport

1. pyruvate carboxylase, EC 6.4.1.1
   ATP + Bicarbonate + Pyruvate → ADP + H+ + Oxaloacetate + Phosphate  (cytosol)
   Genes: PA1400
Subsystem: TCA cycle

1. precorrin-8X methylmutase, EC 5.4.99.61
   H+ + Precorrin 8 → Hydrogenobyrinate  (cytosol)
   Genes: cobH
Subsystem: Cofactor biosynthesis: Vitamin B12

1. 3-carboxy-cis,cis-muconate cycloisomerase
   3-Carboxy-cis,cis-muconate + H+ ⇌ 2-Carboxy-2,5-dihydro-5-oxofuran-2-acetate  (cytosol)
   Genes: pcaB
Subsystem: Benzoate degradation

1. pyridoxine 5'-phosphate oxidase
   O2 + Pyridoxine 5'-phosphate ⇌ Hydrogen peroxide + H+ + Pyridoxal 5'-phosphate  (cytosol)
   Genes: pdxH
2. pyridoxine oxidase, EC 1.1.3.12, 1.4.3.5
   O2 + Pyridoxine ⇌ Hydrogen peroxide + Pyridoxal  (cytosol)
   Genes: pdxH
Subsystem: Vitamin B6 metabolism

1. Propionyl-CoA carboxylase, EC 6.4.1.3
   ATP + Bicarbonate + Propanoyl-CoA → ADP + H+ + (S)-Methylmalonyl-CoA + Phosphate  (cytosol)
   Genes: liuD
Subsystem: Propanoate metabolism

1. Peptidoglycan subunit synthesis
   Undecaprenyl-diphospho-N-acetylmuramoyl-(N-acetylglucosamine)-L-alanyl-D-glutamyl-meso-2,6-diaminopimeloyl-D-alanyl-D-alanine → H+ + Peptidoglycan subunit of Escherichia coli + Undecaprenyl diphosphate  (cytosol)
Subsystem: Peptidoglycan Metabolism

1. phosphoribosylanthranilate isomerase, EC 5.3.1.24
   N-(5-Phospho-D-ribosyl)anthranilate ⇌ 1-(2-Carboxyphenylamino)-1-deoxy-D-ribulose 5-phosphate  (cytosol)
   Genes: trpF
Subsystem: Phenylalanine, tyrosine and tryptophan biosynthesis

1. 6-pyruvoyltetrahydropterin synthase, EC 4.2.3.12
   2-Amino-4-hydroxy-6-(erythro-1,2,3-trihydroxypropyl)dihydropteridine triphosphate → 6-Pyruvoyl-5,6,7,8-tetrahydropterin + Inorganic triphosphate  (cytosol)
   Genes: PA2666
Subsystem: Tetrahydrobiopterin

1. pyridoxal oxidase, EC 1.4.3.5
   2 H2O + Ammonium + 0.5 O2 + Pyridoxal ⇌ 2 Hydrogen peroxide + H+ + Pyridoxamine  (cytosol)
   Genes: pdxH
Subsystem: Pyridoxine Metabolism

1. thiosulfate sulfurtransferase
   cyanide + Thiosulfate → H+ + Sulfite + Thiocyanate  (cytosol)
   Genes: rhdA
Subsystem: Sulfur metabolism

1. UDP-N-acetylglucosamine 4-epimerase, EC 5.1.3.2, 5.1.3.7
   UDP-N-acetyl-D-glucosamine → UDP-N-acetyl-D-galactosamine  (cytosol)
   Genes: wbpM
Subsystem: Aminosugars metabolism

1. undecaprenyl-diphosphate synthase
   all-trans-Decaprenyl diphosphate + Isopentenyl diphosphate → Diphosphate + Undecaprenyl diphosphate  (cytosol)
   Genes: uppS
Subsystem: Polyprenyl Metabolism

1. uricase, EC 1.7.3.3
   2 H2O + O2 + Urate → Allantoin + CO2 + Hydrogen peroxide  (cytosol)
   Genes: PA2366
Subsystem: Nucleotides and nucleic acids

1. uridylate kinase (dUMP)
   ATP + dUMP ⇌ ADP + dUDP  (cytosol)
   Genes: pyrH
Subsystem: Nucleotide interconversion